One subsystem of tarmod3 (hongzhonglu/AlphaGEM), a genome-scale metabolic model of Saccharomyces cerevisiae S288C: 248 reactions and 105 genes (part 2 of 2).

136. succinate transport
   succinate [extracellular space] <=> succinate [cytosol]

137. thymidine transport
   thymidine [extracellular space] <=> thymidine [cytosol]

138. trehalose transporter
   H+ [cytosol] + trehalose [cytosol] <=> H+ [extracellular space] + trehalose [extracellular space]
   Genes: O59833
   Evidence: PMID 10957961

139. tryptophol transport
   tryptophol [cytosol] <=> tryptophol [extracellular space]

140. xanthine transport
   9H-xanthine [extracellular space] <=> 9H-xanthine [cytosol]

141. xanthosine transport
   xanthosine [extracellular space] => xanthosine [cytosol]

142. xylitol transport
   xylitol [extracellular space] <=> xylitol [cytosol]
   Genes: unknown gene

143. 14-demethyllanosterol transport
   14-demethyllanosterol [extracellular space] <=> 14-demethyllanosterol [cytosol]

144. ergosta-5,7,22,24(28)-tetraen-3beta-ol transport
   ergosta-5,7,22,24(28)-tetraen-3beta-ol [extracellular space] <=> ergosta-5,7,22,24(28)-tetraen-3beta-ol [cytosol]

145. octanoate (n-C8:0) transport
   octanoate [extracellular space] <=> octanoate [cytosol]

146. decanoate (n-C10:0) transport
   decanoate [extracellular space] <=> decanoate [cytosol]

147. butyrate (n-C4:0) transport
   butyrate [extracellular space] <=> butyrate [cytosol]
   Genes: O74901 or O74902 or Q12519 or Q10072 or Q9HE13 or O59833 or P33532 or O13880 or O74969 or O74849 or O59738 or O14237 or Q9HDX4 or O42922

148. hexanoate (n-C6:0) transport
   hexanoate [extracellular space] <=> hexanoate [cytosol]
   Genes: O74901 or O74902 or Q12519 or Q10072 or Q9HE13 or O59833 or P33532 or O13880 or O74969 or O74849 or O59738 or O14237 or Q9HDX4 or O42922

149. Sodium transport ATPase 5 (EC 3.6.3.7)
   ATP [cytosol] + H2O [cytosol] + sodium [cytosol] => ADP [cytosol] + H+ [cytosol] + phosphate [cytosol] + sodium [extracellular space]
   Genes: P22189
   Note: added after new annotation (PR #142)

150. Broad-range acid phosphatase DET1 (EC 3.1.3.-) (Decreased ergosterol transport protein 1)
   ATP [cytosol] + H2O [cytosol] + sterols [extracellular space] <=> ADP [cytosol] + H+ [cytosol] + phosphate [cytosol] + sterols [cytosol]
   Genes: U3H041 or Q09676 or Q9UT63 or Q9C0Y5 or P41820
   Note: added after new annotation (PR #142)

151. glycerol 2-phosphate(2-) transport
   glycerol 2-phosphate(2-) [extracellular space] <=> glycerol 2-phosphate(2-) [cytosol]
   Note: added after the Biolog update (PR #149); bigg:GLYC2Ptex;glycerol 2-phosphate(2-)_P Source | MetaNetX ID curated (PR #220)

152. L-Threonine phosphate transport in via proton symport
   H+ [extracellular space] + O-phospho-L-threonine [extracellular space] <=> H+ [cytosol] + O-phospho-L-threonine [cytosol]
   Note: added after the Biolog update (PR #149); seed:rxn11407;O-phospho-L-threonine_P Source

153. Guanosine transport via proton symport
   H+ [extracellular space] + guanosine 2'-monophosphate [extracellular space] <=> H+ [cytosol] + guanosine 2'-monophosphate [cytosol]
   Note: added after the Biolog update (PR #149); guanosine 2'-monophosphate_P Source

154. Guanosine transport via proton symport(for 3'-GMP)
   H+ [extracellular space] + 3'-GMP [extracellular space] <=> H+ [cytosol] + 3'-GMP [cytosol]
   Note: added after the Biolog update (PR #149); 3'-GMP_P Source

155. 2-Phosphoglycolate transport in/out via proton symport
   H+ [extracellular space] + 2-phosphoglycolate [extracellular space] <=> H+ [cytosol] + 2-phosphoglycolate [cytosol]
   Note: added after the Biolog update (PR #149); seed:rxn05473;2-phosphoglycolate_P Source

156. cysteamine S-phosphate transport via proton symport
   cysteamine S-phosphate [extracellular space] <=> cysteamine S-phosphate [cytosol]
   Note: added after the Biolog update (PR #149); cysteamine S-phosphate_P Source

157. 2-aminobutyrate transport
   H+ [extracellular space] + 2-aminobutanoate [extracellular space] <=> H+ [cytosol] + 2-aminobutanoate [cytosol]
   Note: added after the Biolog update (PR #149); 2-aminobutanoate_N Source

158. Uridine 2'-phosphate transport in via proton symport
   H+ [extracellular space] + uridine 2'-phosphate [extracellular space] <=> H+ [cytosol] + uridine 2'-phosphate [cytosol]
   Note: added after the Biolog update (PR #149); seed:rxn11403;uridine 2'-phosphate_P Source

159. 3'-UMP transport in via proton symport
   H+ [extracellular space] + 3'-UMP [extracellular space] <=> H+ [cytosol] + 3'-UMP [cytosol]
   Note: added after the Biolog update (PR #149); seed:rxn05480;3'-UMP_P Source

160. Gly-Met transport via proton symport
   H+ [extracellular space] + Gly-Met [extracellular space] <=> H+ [cytosol] + Gly-Met [cytosol]
   Genes: O94491 or O59814 or Q9P3V5 or Q9HDX4 or Q12519 or O94572 or Q10072 or Q9HE13 or O13880 or O59833 or P33532 or O74923 or O74901 or O59738 or O74969 or O74849 or O74902 or O14237 or O42922 or O42922 or Q9URX1 or Q9USN4 or O13880 or Q10084 or Q10084 or O74899 or O74899 or Q9P380
   Note: added after the Biolog update (PR #149); seed:rxn12552;Gly-Met_N Source

161. N-phosphocreatine transport
   H+ [extracellular space] + N-phosphocreatine [extracellular space] <=> H+ [cytosol] + N-phosphocreatine [cytosol]
   Note: added after the Biolog update (PR #149); N-phosphocreatine_P Source

162. creatinine transport
   H+ [extracellular space] + creatinine [extracellular space] <=> H+ [cytosol] + creatinine [cytosol]
   Note: added after the Biolog update (PR #149); N-phosphocreatine_P Source

163. L-arginine phosphate transport in/out via proton symport
   H+ [extracellular space] + N(omega)-phospho-L-arginine [extracellular space] <=> H+ [cytosol] + N(omega)-phospho-L-arginine [cytosol]
   Note: added after the Biolog update (PR #149); seed:rxn05502;N(omega)-phospho-L-arginine_P Source

164. Tripolyphosphate transport in via proton symport
   H+ [extracellular space] + triphosphate [extracellular space] <=> H+ [cytosol] + triphosphate [cytosol]
   Note: added after the Biolog update (PR #149); seed:rxn05717;triphosphate_P Source

165. Cytidine- 2'- Monophosphate transport in via proton symport
   H+ [extracellular space] + cytidine 2'-phosphate [extracellular space] <=> H+ [cytosol] + cytidine 2'-phosphate [cytosol]
   Note: added after the Biolog update (PR #149); seed:rxn05724;cytidine 2'-phosphate_P Source

166. 2',3'-Cyclic UMP transport in via proton symport
   H+ [extracellular space] + 2',3'-cyclic UMP [extracellular space] <=> H+ [cytosol] + 2',3'-cyclic UMP [cytosol]
   Note: added after the Biolog update (PR #149); seed:rxn11402;2',3'-cyclic UMP_P Source

167. 3-Sulfino-L-alanine transport via proton antiport
   H+ [extracellular space] + 3-sulfino-L-alanine [extracellular space] <=> H+ [cytosol] + 3-sulfino-L-alanine [cytosol]
   Note: added after the Biolog update (PR #149); seed:rxn12567;3-sulfino-L-alanine_S Source

168. 3AMP transport via diffusion (extracellular to periplasm)
   3'-AMP [extracellular space] <=> 3'-AMP [cytosol]
   Note: added after the Biolog update (PR #149); seed:rxn07973;3'-AMP_P Source

169. Palatinose transport in via proton symport
   H+ [extracellular space] + 6-O-alpha-D-glucopyranosyl-D-fructofuranose [extracellular space] <=> H+ [cytosol] + 6-O-alpha-D-glucopyranosyl-D-fructofuranose [cytosol]
   Note: added after the Biolog update (PR #149); seed:rxn05629;6-O-alpha-D-glucopyranosyl-D-fructofuranose_C Source

170. Acetylcysteine transport via proton symport
   H+ [extracellular space] + N-acetyl-L-cysteine [extracellular space] <=> H+ [cytosol] + N-acetyl-L-cysteine [cytosol]
   Note: added after the Biolog update (PR #149); seed:rxn12528;N-acetyl-L-cysteine_S Source

171. etrathionate transport via diffusion
   tetrathionate [extracellular space] <=> tetrathionate [cytosol]
   Note: added after the Biolog update (PR #149); bigg:TETtex;tetrathionate_S Source

172. 5-Dehydro-D-gluconate transport via proton symport
   H+ [extracellular space] + 5-dehydro-D-gluconate [extracellular space] <=> H+ [cytosol] + 5-dehydro-D-gluconate [cytosol]
   Note: added after the Biolog update (PR #149); rhea:28819;5-dehydro-D-gluconate_C Source

173. ala-L-asp-L transport via proton symport
   H+ [extracellular space] + Ala-Asp [extracellular space] <=> H+ [cytosol] + Ala-Asp [cytosol]
   Genes: O94491 or O59814 or Q9P3V5 or Q9HDX4 or Q12519 or O94572 or Q10072 or Q9HE13 or O13880 or O59833 or P33532 or O74923 or O74901 or O59738 or O74969 or O74849 or O74902 or O14237 or O42922 or O42922 or Q9URX1 or Q9USN4 or O13880 or Q10084 or Q10084 or O74899 or O74899 or Q9P380
   Note: added after the Biolog update (PR #149); seed:rxn12628;Ala-Asp_N Source

174. 2',3'-Cyclic CMP transport in via proton symport
   H+ [extracellular space] + 2',3'-cyclic CMP [extracellular space] <=> H+ [cytosol] + 2',3'-cyclic CMP [cytosol]
   Note: added after the Biolog update (PR #149); seed:rxn11401;2',3'-cyclic CMP_P Source

175. Methanol diffusion
   methanol [cytosol] => methanol [extracellular space]
   Note: added after the Biolog update (PR #149); rhea:34871;methyl alpha-D-glucopyranoside_C Source

176. alpha-Methyl-D-glucoside transport via proton symport
   H+ [extracellular space] + methyl alpha-D-glucopyranoside [extracellular space] <=> H+ [cytosol] + methyl alpha-D-glucopyranoside [cytosol]
   Note: added after the Biolog update (PR #149); seed:rxn12524;methyl alpha-D-glucopyranoside_C Source | MetaNetX ID curated (PR #220)

177. D-tagatose uptake via diffusion
   D-tagatose [extracellular space] <=> D-tagatose [cytosol]
   Genes: O74969 or O74849 or Q9HE13 or O13880 or P33532 or O59738 or Q10072 or Q9P3U6 or O74902 or O14237 or Q9P3V5 or Q9HDX4 or Q9URX1 or O94572 or Q9USN4 or O59833 or O74901 or Q9HDX4 or O42922 or Q9HDX4 or O42922 or O42922 or Q12519 or Q10084 or O59814 or O74899
   Note: added after the Biolog update (PR #149); D-tagatose_C Source

178. Ala-Gln transport via proton symport
   H+ [extracellular space] + Ala-Gln [extracellular space] <=> H+ [cytosol] + Ala-Gln [cytosol]
   Genes: O94491 or O59814 or Q9P3V5 or Q9HDX4 or Q12519 or O94572 or Q10072 or Q9HE13 or O13880 or O59833 or P33532 or O74923 or O74901 or O59738 or O74969 or O74849 or O74902 or O14237 or O42922 or O42922 or Q9URX1 or Q9USN4 or O13880 or Q10084 or Q10084 or O74899 or O74899 or Q9P380
   Note: added after the Biolog update (PR #149); seed:rxn12568;Ala-Gln_N Source

179. Ala-Thr transport via proton symport (extracellular to cytosol)
   H+ [extracellular space] + Ala-Thr [extracellular space] <=> H+ [cytosol] + Ala-Thr [cytosol]
   Genes: O94491 or O59814 or Q9P3V5 or Q9HDX4 or Q12519 or O94572 or Q10072 or Q9HE13 or O13880 or O59833 or P33532 or O74923 or O74901 or O59738 or O74969 or O74849 or O74902 or O14237 or O42922 or O42922 or Q9URX1 or Q9USN4 or O13880 or Q10084 or Q10084 or O74899 or O74899 or Q9P380
   Note: added after the Biolog update (PR #149); Ala-Thr_N Source

180. Gly-Asn transport via proton symport (extracellular to cytosol)
   H+ [extracellular space] + Gly-Asn [extracellular space] <=> H+ [cytosol] + Gly-Asn [cytosol]
   Genes: O94491 or O59814 or Q9P3V5 or Q9HDX4 or Q12519 or O94572 or Q10072 or Q9HE13 or O13880 or O59833 or P33532 or O74923 or O74901 or O59738 or O74969 or O74849 or O74902 or O14237 or O42922 or O42922 or Q9URX1 or Q9USN4 or O13880 or Q10084 or Q10084 or O74899 or O74899 or Q9P380
   Note: added after the Biolog update (PR #149); Gly-Asn_N Source

181. glycerol 1-phosphate transport
   glycerol 1-phosphate [extracellular space] <=> glycerol 1-phosphate [cytosol]
   Note: added after the Biolog update (PR #149); glycerol 1-phosphate_P Source

182. D-O-Phosphoserine transport in/out via proton symport
   H+ [extracellular space] + O-phosphonatooxy-D-serine(2-) [extracellular space] <=> H+ [cytosol] + O-phosphonatooxy-D-serine(2-) [cytosol]
   Note: added after the Biolog update (PR #149); seed:rxn05639;O-phosphonatooxy-D-serine(2-)_P Source

183. L-alanyl-L-glutamate transport in via proton symport
   H+ [extracellular space] + Ala-Glu [extracellular space] <=> H+ [cytosol] + Ala-Glu [cytosol]
   Genes: O94491 or O59814 or Q9P3V5 or Q9HDX4 or Q12519 or O94572 or Q10072 or Q9HE13 or O13880 or O59833 or P33532 or O74923 or O74901 or O59738 or O74969 or O74849 or O74902 or O14237 or O42922 or O42922 or Q9URX1 or Q9USN4 or O13880 or Q10084 or Q10084 or O74899 or O74899 or Q9P380
   Note: added after the Biolog update (PR #149); rhea:35131;Ala-Glu_N Source

184. L-Cysteate transport via proton symport
   H+ [extracellular space] + L-cysteate [extracellular space] <=> H+ [cytosol] + L-cysteate [cytosol]
   Note: added after the Biolog update (PR #149); seed:rxn12602;L-cysteate_S Source

185. 2-Hydroxyethanesulfonate transport via proton symport
   H+ [extracellular space] + 2-hydroxyethane-1-sulfonate [extracellular space] <=> H+ [cytosol] + 2-hydroxyethane-1-sulfonate [cytosol]
   Note: added after the Biolog update (PR #149); seed:rxn12535;2-hydroxyethane-1-sulfonate_S Source

186. 3-Oxalomalate transport via proton symport
   H+ [extracellular space] + 3-oxalomalate(3-) [extracellular space] <=> H+ [cytosol] + 3-oxalomalate(3-) [cytosol]
   Note: added after the Biolog update (PR #149); seed:rxn12545;3-oxalomalate(3-)_C Source

187. Gly-Gln transport via proton symport
   H+ [extracellular space] + Gly-Gln [extracellular space] <=> H+ [cytosol] + Gly-Gln [cytosol]
   Genes: O94491 or O59814 or Q9P3V5 or Q9HDX4 or Q12519 or O94572 or Q10072 or Q9HE13 or O13880 or O59833 or P33532 or O74923 or O74901 or O59738 or O74969 or O74849 or O74902 or O14237 or O42922 or O42922 or Q9URX1 or Q9USN4 or O13880 or Q10084 or Q10084 or O74899 or O74899 or Q9P380
   Note: added after the Biolog update (PR #149); seed:rxn12555;Gly-Gln_N Source

188. N-Acetylmethionine transport via proton symport
   H+ [extracellular space] + N(alpha)-acetyl-L-methionine [extracellular space] <=> H+ [cytosol] + N(alpha)-acetyl-L-methionine [cytosol]
   Note: added after the Biolog update (PR #149); seed:rxn12570;N(alpha)-acetyl-L-methionine_S Source

189. Phosphotyrosine transport via proton symport
   H+ [extracellular space] + O(4)-phospho-L-tyrosine [extracellular space] <=> H+ [cytosol] + O(4)-phospho-L-tyrosine [cytosol]
   Note: added after the Biolog update (PR #149); seed:rxn12580;O(4)-phospho-L-tyrosine_P Source

190. Ala-His transport via proton symport
   H+ [extracellular space] + Ala-His [extracellular space] <=> H+ [cytosol] + Ala-His [cytosol]
   Genes: O94491 or O59814 or Q9P3V5 or Q9HDX4 or Q12519 or O94572 or Q10072 or Q9HE13 or O13880 or O59833 or P33532 or O74923 or O74901 or O59738 or O74969 or O74849 or O74902 or O14237 or O42922 or O42922 or Q9URX1 or Q9USN4 or O13880 or Q10084 or Q10084 or O74899 or O74899 or Q9P380
   Note: added after the Biolog update (PR #149); seed:rxn12594;Ala-His_N Source

191. thymidine 3-monophosphate transport
   thymidine 3'-monophosphate [extracellular space] <=> thymidine 3'-monophosphate [cytosol]
   Note: added after the Biolog update (PR #149); thymidine 3'-monophosphate_P Source

192. thymidine 5-monophosphate transport
   thymidine 5'-monophosphate [extracellular space] <=> thymidine 5'-monophosphate [cytosol]
   Note: added after the Biolog update (PR #149); thymidine 5'-monophosphate_P Source

193. Gly-Glu transport via proton symport (extracellular to cytosol)
   H+ [extracellular space] + Gly-Glu [extracellular space] <=> H+ [cytosol] + Gly-Glu [cytosol]
   Genes: O94491 or O59814 or Q9P3V5 or Q9HDX4 or Q12519 or O94572 or Q10072 or Q9HE13 or O13880 or O59833 or P33532 or O74923 or O74901 or O59738 or O74969 or O74849 or O74902 or O14237 or O42922 or O42922 or Q9URX1 or Q9USN4 or O13880 or Q10084 or Q10084 or O74899 or O74899 or Q9P380
   Note: added after the Biolog update (PR #149); Gly-Glu_N Source

194. 23cGMP transport via diffusion (extracellular to periplasm)
   2',3'-cyclic GMP [extracellular space] <=> 2',3'-cyclic GMP [cytosol]
   Note: added after the Biolog update (PR #149); seed:rxn07927;2',3'-cyclic GMP_P Source

195. D-Glycerate 2-phosphate transport in/out via proton symport
   H+ [extracellular space] + 2-phospho-D-glyceric acid [extracellular space] <=> 2-phospho-D-glyceric acid [cytosol] + H+ [cytosol]
   Note: added after the Biolog update (PR #149); seed:rxn05474;2-phospho-D-glyceric acid_P Source

196. 3-Phospho-D-glycerate transport in/out via proton symport
   H+ [extracellular space] + 3-phosphonato-D-glycerate(3-) [extracellular space] <=> 3-phosphonato-D-glycerate(3-) [cytosol] + H+ [cytosol]
   Note: added after the Biolog update (PR #149); seed:rxn05479;3-phosphonato-D-glycerate(3-)_P Source

197. D-glucose 1-phosphate transport via diffusion
   D-glucose 1-phosphate [extracellular space] <=> D-glucose 1-phosphate [cytosol]
   Note: added after the Biolog update (PR #149); seed:rxn08545;D-glucose 1-phosphate_P Source

198. carbamoyl phosphate nuclear transport via diffusion
   carbamoyl phosphate [extracellular space] <=> carbamoyl phosphate [cytosol]
   Note: added after the Biolog update (PR #149); seed:rxn09823;carbamoyl phosphate_P Source

199. Met-Ala transport via proton symport (extracellular to cytosol)
   H+ [extracellular space] + Met-Ala [extracellular space] <=> H+ [cytosol] + Met-Ala [cytosol]
   Genes: O94491 or O59814 or Q9P3V5 or Q9HDX4 or Q12519 or O94572 or Q10072 or Q9HE13 or O13880 or O59833 or P33532 or O74923 or O74901 or O59738 or O74969 or O74849 or O74902 or O14237 or O42922 or O42922 or Q9URX1 or Q9USN4 or O13880 or Q10084 or Q10084 or O74899 or O74899 or Q9P380
   Note: added after the Biolog update (PR #149); Met-Ala_N Source

200. O-Phospho-L-serine transport in via proton symport
   H+ [extracellular space] + 3-phospho-serine [extracellular space] <=> 3-phospho-serine [cytosol] + H+ [cytosol]
   Note: added after the Biolog update (PR #149); seed:rxn05640;3-phospho-serine_P Source

201. GMP transport via proton symport
   H+ [extracellular space] + GMP [extracellular space] <=> GMP [cytosol] + H+ [cytosol]
   Note: added after the Biolog update (PR #149); seed:rxn05471;GMP_P Source

202. myo-inositol phosphate transport via diffusion (extracellular to periplasm)
   myo-inositol hexakisphosphate [extracellular space] <=> myo-inositol hexakisphosphate [cytosol]
   Note: added after the Biolog update (PR #149); seed:rxn08925;myo-inositol hexakisphosphate_P Source

203. D-glucose 6-phosphate transport
   D-glucose 6-phosphate [extracellular space] <=> D-glucose 6-phosphate [cytosol]
   Note: added after the Biolog update (PR #149); bigg:G6Ptex;D-glucose 6-phosphate_P Source | MetaNetX ID curated (PR #220)

204. UMP transport
   UMP [extracellular space] <=> UMP [cytosol]
   Note: added after the Biolog update (PR #149); rhea:27926;UMP_P Source

205. Phosphoenolpyruvate transport in via proton symport
   H+ [extracellular space] + phosphoenolpyruvate [extracellular space] <=> H+ [cytosol] + phosphoenolpyruvate [cytosol]
   Note: added after the Biolog update (PR #149); seed:rxn05630;phosphoenolpyruvate_P Source

206. Mannose 6-phosphate transport via diffusion (extracellular to periplasm)
   D-mannose 6-phosphate [extracellular space] <=> D-mannose 6-phosphate [cytosol]
   Note: added after the Biolog update (PR #149); seed:rxn08880;D-mannose 6-phosphate_P Source

207. O-Phosphoryl-Ethanolamine transport in via proton symport
   H+ [extracellular space] + O-phosphoethanolamine [extracellular space] <=> H+ [cytosol] + O-phosphoethanolamine [cytosol]
   Genes: Q09891 or O36028
   Note: added after the Biolog update (PR #149); seed:rxn05716;O-phosphoethanolamine_P Source

208. 6-Phospho-D-gluconate transport in/out via proton symport
   H+ [extracellular space] + 6-phospho-D-gluconate [extracellular space] <=> 6-phospho-D-gluconate [cytosol] + H+ [cytosol]
   Note: added after the Biolog update (PR #149); seed:rxn05482;6-phospho-D-gluconate_P Source

209. MAN1P transport in/out via proton symport
   H+ [extracellular space] + D-mannose 1-phosphate [extracellular space] <=> D-mannose 1-phosphate [cytosol] + H+ [cytosol]
   Note: added after the Biolog update (PR #149); seed:rxn05609;D-mannose 1-phosphate_P Source

210. Pyrophosphate transport in via proton symport
   2 H+ [extracellular space] + diphosphate [extracellular space] <=> diphosphate [cytosol] + 2 H+ [cytosol]
   Note: added after the Biolog update (PR #149); seed:rxn11395;diphosphate_P Source

211. Choline phosphate intracellular transport
   choline phosphate [extracellular space] <=> choline phosphate [cytosol]
   Note: added after the Biolog update (PR #149); choline phosphate_P Source

212. thiosulfate transport
   thiosulfate [extracellular space] <=> thiosulfate [cytosol]
   Note: added after the Biolog update (PR #149); rhea:32807;thiosulfate_S Source

213. AMP transport in/out via proton symport
   H+ [extracellular space] + AMP [extracellular space] <=> AMP [cytosol] + H+ [cytosol]
   Note: added after the Biolog update (PR #149); seed:rxn05497;AMP_P Source

214. 23cAMP transport via diffusion (extracellular to periplasm)
   2',3'-cyclic AMP [extracellular space] <=> 2',3'-cyclic AMP [cytosol]
   Note: added after the Biolog update (PR #149); seed:rxn07925;2',3'-cyclic AMP_P Source

215. Adenosine- 2'-Monophosphate transport in via proton symport
   H+ [extracellular space] + adenosine 2'-phosphate [extracellular space] <=> adenosine 2'-phosphate [cytosol] + H+ [cytosol]
   Note: added after the Biolog update (PR #149); seed:rxn05721;CMP_P Source

216. CMP transport in/out via proton symport
   H+ [extracellular space] + CMP [extracellular space] <=> CMP [cytosol] + H+ [cytosol]
   Note: added after the Biolog update (PR #149); seed:rxn05525;CMP_P Source

217. D-glucosamine transport via diffusion (extracellular to periplasm)
   D-Glucosamine [extracellular space] <=> D-Glucosamine [cytosol]
   Note: added after the Biolog update (PR #149); seed:rxn08593;D-Glucosamine_C Source

218. 2-deoxy-D-ribose transport
   2-deoxy-D-ribose [extracellular space] <=> 2-deoxy-D-ribose [cytosol]
   Genes: P33532 or Q10072 or Q9HE13 or O74902 or O14237 or O13880 or Q9HDX4 or O42922
   Note: added after the Biolog update (PR #149); 2-deoxy-D-ribose_C Source

219. L-Citrulline transport in via proton symport
   H+ [extracellular space] + L-citrulline [extracellular space] <=> H+ [cytosol] + L-citrulline [cytosol]
   Genes: Q9HDV2 or Q9P5N2 or Q9P5N4 or Q9P768 or Q9URZ4 or O60170 or Q9P6J5 or Q9US40 or P40901 or O59813 or O60170 or O74537 or O74537 or Q92367 or O60113 or Q9US40 or Q92367 or O74537 or Q09887 or O60113 or Q9UT18
   Note: added after the Biolog update (PR #149); seed:rxn05674;L-citrulline_N Source

220. Dihydroxyacetone transport via facilitated diffusion
   glycerone [extracellular space] <=> glycerone [cytosol]
   Note: added after the Biolog update (PR #149); seed:rxn05532;glycerone_C Source

221. Ala-Leu transport via proton symport (extracellular to cytosol)
   H+ [extracellular space] + Ala-Leu [extracellular space] <=> H+ [cytosol] + Ala-Leu [cytosol]
   Genes: O94491 or O59814 or Q9P3V5 or Q9HDX4 or Q12519 or O94572 or Q10072 or Q9HE13 or O13880 or O59833 or P33532 or O74923 or O74901 or O59738 or O74969 or O74849 or O74902 or O14237 or O42922 or O42922 or Q9URX1 or Q9USN4 or O13880 or Q10084 or Q10084 or O74899 or O74899 or Q9P380
   Note: added after the Biolog update (PR #149); Ala-Leu_N Source

222. L-alanylglycine transport via proton antiport
   H+ [extracellular space] + Ala-Gly [extracellular space] <=> H+ [cytosol] + Ala-Gly [cytosol]
   Genes: O94491 or O59814 or Q9P3V5 or Q9HDX4 or Q12519 or O94572 or Q10072 or Q9HE13 or O13880 or O59833 or P33532 or O74923 or O74901 or O59738 or O74969 or O74849 or O74902 or O14237 or O42922 or O42922 or Q9URX1 or Q9USN4 or O13880 or Q10084 or Q10084 or O74899 or O74899 or Q9P380
   Note: added after the Biolog update (PR #149); seed:rxn12625;Ala-Gly_N Source

223. N-acetyl-L-glutamate transport
   N-acetyl-L-glutamate [extracellular space] <=> N-acetyl-L-glutamate [cytosol]
   Note: added after the Biolog update (PR #149); N-acetyl-L-glutamate_N Source

224. Lipoamide transport via proton symport
   H+ [extracellular space] + lipoamide [extracellular space] <=> H+ [cytosol] + lipoamide [cytosol]
   Note: added after the Biolog update (PR #149); seed:rxn12577;lipoamide_S Source

225. L-methionine S-oxide transport via diffusion (extracellular)
   L-Methionine S-oxide [extracellular space] <=> L-Methionine S-oxide [cytosol]
   Note: added after the Biolog update (PR #149); seed:rxn08915;L-Methionine S-oxide_S Source

226. Cysteamine transport via proton antiport
   H+ [extracellular space] + cysteamine [extracellular space] <=> H+ [cytosol] + cysteamine [cytosol]
   Note: added after the Biolog update (PR #149); seed:rxn12622;cysteamine S-phosphate_P Source

227. Acetoacetate transport via diffusion
   acetoacetate [extracellular space] <=> acetoacetate [cytosol]
   Genes: O74901 or O74902 or Q12519 or Q10072 or Q9HE13 or O59833 or P33532 or O13880 or O74969 or O74849 or O59738 or O14237 or Q9HDX4 or O42922
   Note: added after the Biolog update (PR #149); rhea:29751;acetoacetate_C Source

228. Ca(2+) transport
   H+ [extracellular space] + Ca(2+) [extracellular space] <=> H+ [cytosol] + Ca(2+) [cytosol]
   Genes: O74537 or O60113 or Q9US40 or Q10177
   Note: added for BiomassUpdate (PR #174)

229. chloride transport
   chloride [extracellular space] <=> chloride [cytosol]
   Genes: Q9HGM6
   Note: added for BiomassUpdate (PR #174)

230. Cu2(+) transport
   H+ [extracellular space] + Cu2(+) [extracellular space] <=> H+ [cytosol] + Cu2(+) [cytosol]
   Genes: O74537 or O60113 or Q9US40 or Q10177
   Note: added for BiomassUpdate (PR #174)

231. Mn(2+) transport
   H+ [extracellular space] + Mn(2+) [extracellular space] <=> H+ [cytosol] + Mn(2+) [cytosol]
   Genes: O13657
   Note: added for BiomassUpdate (PR #174)

232. Zn(2+) transport
   H+ [extracellular space] + Zn(2+) [extracellular space] <=> H+ [cytosol] + Zn(2+) [cytosol]
   Genes: O94639 or O94402
   Note: added for BiomassUpdate (PR #174)

233. Mg(2+) transport
   H+ [extracellular space] + Mg(2+) [extracellular space] <=> H+ [cytosol] + Mg(2+) [cytosol]
   Genes: O13657 or O60170 or Q9P6J5 or O74537 or Q9US40 or O59813 or Q92367
   Note: added for BiomassUpdate (PR #174)

234. ethyl hexanoate transport
   ethyl hexanoate [cytosol] <=> ethyl hexanoate [extracellular space]
   Note: added for FA ester pathways (PR #190)

235. ethyl octanoate transport
   ethyl octanoate [cytosol] <=> ethyl octanoate [extracellular space]
   Note: added for FA ester pathways (PR #190)

236. ethyl butanoate transport
   ethyl butanoate [cytosol] <=> ethyl butanoate [extracellular space]
   Note: added for FA ester pathways (PR #190)

237. hexyl acetate transport
   hexyl acetate [cytosol] => hexyl acetate [extracellular space]
   Note: added for FA ester pathways (PR #190)

238. ethyl decanoate transport
   ethyl decanoate [cytosol] => ethyl decanoate [extracellular space]
   Note: added for FA ester pathways (PR #190)

239. propanal transport, cytosol
   propanal [cytosol] <=> propanal [extracellular space]
   Note: added for FA ester pathways (PR #190)

240. 1-propyl alcohol transport, cytosol
   propanol [cytosol] <=> propanol [extracellular space]
   Note: added for FA ester pathways (PR #190)

241. methional transport, cytosol
   methional [cytosol] <=> methional [extracellular space]
   Note: added for FA ester pathways (PR #190)

242. methionol transport, cytosol
   methionol [cytosol] <=> methionol [extracellular space]
   Note: added for FA ester pathways (PR #190)

243. (4-hydroxyphenyl)acetaldehyde transport, cytosol
   (4-hydroxyphenyl)acetaldehyde [cytosol] <=> (4-hydroxyphenyl)acetaldehyde [extracellular space]
   Note: added for FA ester pathways (PR #190)

244. tyrosol transport, cytosol
   tyrosol [cytosol] <=> tyrosol [extracellular space]
   Note: added for FA ester pathways (PR #190)

245. tyrosyl acetate transport
   tyrosyl acetate [cytosol] => tyrosyl acetate [extracellular space]
   Note: added for FA ester pathways (PR #190)

246. methionyl acetate transport
   methionyl acetate [cytosol] => methionyl acetate [extracellular space]
   Note: added for FA ester pathways (PR #190)

247. propyl acetate transport
   propyl acetate [cytosol] => propyl acetate [extracellular space]
   Note: added for FA ester pathways (PR #190)

248. ethyl propionate transport
   ethyl propionate [cytosol] => ethyl propionate [extracellular space]
   Genes: O74901 or O74902 or Q12519 or Q10072 or Q9HE13 or O59833 or P33532 or O13880 or O74969 or O74849 or O59738 or O14237 or Q9HDX4 or O42922
   Note: added for FA ester pathways (PR #190)

Subsystem: Transport [c, e]